Citric acid cycle in Collinsella aerofaciens ATCC 25986
Subsystem of AGORA 1.03 Collinsella aerofaciens ATCC 25986, a genome-scale metabolic model of Collinsella aerofaciens ATCC 25986. It holds 3 reactions and 3 genes.

1. isocitrate dehydrogenase NAD, EC 1.1.1.286, 1.1.1.41
   Isocitrate + NAD+ <=> 2-Oxoglutarate + CO2 + NADH  (cytosol)
   Genes: 411903.6.peg.2041

2. Oxaloacetate synthase, reversible
   Citrate + CoA + H+ <=> Acetyl-CoA + H2O + Oxaloacetate  (cytosol)
   Genes: 411903.6.peg.1199

3. phosphoenolpyruvate carboxykinase, EC 4.1.1.49
   ATP + Oxaloacetate => ADP + CO2 + Phosphoenolpyruvate  (cytosol)
   Genes: 411903.6.peg.1361